Pathway: Degradation of aromatic compounds - Listeria monocytogenes N53-1 (serotype 1/2a)
KEGG pathway lmob01220
Organism: Listeria monocytogenes N53-1 (serotype 1/2a) (Prokaryotes > Bacteria > Bacilli > Listeria)
Projected from a reference pathway through KEGG orthologs, so not all of it need apply to this organism.
Class: Pathway map

[Reactions]
- Catechol => 2-Hydroxymuconate semialdehyde. Catechol + Oxygen <=> 2-Hydroxymuconate semialdehyde (R00816, EC 1.13.11.2). Catalysed by catechol 2,3-dioxygenase: BN419_0752.
- 2-Hydroxymuconate <=> gamma-Oxalocrotonate (R03966, EC 5.3.2.6). Catalysed by 4-oxalocrotonate tautomerase: BN419_3046.
- Acetaldehyde => Acetyl-CoA. Acetaldehyde + CoA + NAD+ <=> Acetyl-CoA + NADH + H+ (R00228, EC 1.2.1.10). Catalysed by acetaldehyde dehydrogenase / alcohol dehydrogenase: BN419_1925.
- 4-Methylcatechol => 2-Hydroxy-5-methyl-cis,cis-muconic semialdehyde. 4-Methylcatechol + Oxygen <=> 2-Hydroxy-5-methyl-cis,cis-muconic semialdehyde (R05295, EC 1.13.11.2). Catalysed by catechol 2,3-dioxygenase: BN419_0752.
- 2-Hydroxy-5-methyl-cis,cis-muconate <=> 2-Oxo-5-methyl-cis-muconate (R05389, EC 5.3.2.6). Catalysed by 4-oxalocrotonate tautomerase: BN419_3046.
- 2,3-Dihydroxytoluene => 2-Hydroxy-6-keto-2,4-heptadienoate. 2,3-Dihydroxytoluene + Oxygen <=> 2-Hydroxy-6-keto-2,4-heptadienoate (R04089, EC 1.13.11.2). Catalysed by catechol 2,3-dioxygenase: BN419_0752.
- 3-Vinylcatechol => 2-Hydroxy-6-oxoocta-2,4,7-trienoate. 3-Vinylcatechol + Oxygen <=> 2-Hydroxy-6-oxoocta-2,4,7-trienoate (R05404, EC 1.13.11.2). Catalysed by catechol 2,3-dioxygenase: BN419_0752.
- 1-Hydroxymethylnaphthalene => 1-Naphthaldehyde. 1-Hydroxymethylnaphthalene + NAD+ <=> 1-Naphthaldehyde + NADH + H+ (R06917, EC 1.1.1.1). Catalysed by acetaldehyde dehydrogenase / alcohol dehydrogenase: BN419_1925.
- (2-Naphthyl)methanol => 2-Naphthaldehyde. (2-Naphthyl)methanol + NAD+ <=> 2-Naphthaldehyde + NADH + H+ (R06927, EC 1.1.1.1). Catalysed by acetaldehyde dehydrogenase / alcohol dehydrogenase: BN419_1925.
